Organism: Saccharomyces cerevisiae S288C
Source: YMDB

## Reactions of these enzymes among the pathway's metabolites
1. PA(12:0/14:1(11Z)) + Hydrogen Ion + Cytidine triphosphate => Pyrophosphate + CDP-DG(12:0/14:1(11Z)); enzyme: Phosphatidate cytidylyltransferase (CDS1), Phosphatidate cytidylyltransferase, mitochondrial (TAM41)
2. CDP-DG(12:0/14:1(11Z)) + Glycerol 3-phosphate => PGP(16:0/16:0) + Hydrogen Ion + Cytidine monophosphate; enzyme: CDP-diacylglycerol--glycerol-3-phosphate 3-phosphatidyltransferase (PGS1)
3. PGP(16:0/16:0) + water => phosphate + PG(16:0/16:0); enzyme: Phosphatidylglycerophosphatase GEP4, mitochondrial (GEP4)
4. PG(16:0/16:0) + CDP-DG(14:1(9Z)/26:1(11Z)) => Cytidine monophosphate + Hydrogen Ion + CL(12:0/14:1(11Z)/14:1(9Z)/26:1(11Z)); enzyme: Cardiolipin synthase (CRD1)
5. CL(12:0/14:1(11Z)/14:1(9Z)/26:1(11Z)) => 1-MLCL(0:0/16:0/16:0/16:0); enzyme: Cld1p (N1P9W4)
6. 2-MLCL(16:0/16:0/16:0/0:0) => CL(12:0/14:1(11Z)/14:1(9Z)/26:1(11Z)); enzyme: Taz1p (N1NWI7)

## Proteins
Probable 1-acyl-sn-glycerol-3-phosphate acyltransferase (SLC1, YDL052C, P33333); Glycerol-3-phosphate O-acyltransferase 1 (GPT1, YBL011W, P32784); Glycerol-3-phosphate O-acyltransferase 2 (GPT2, YKR067W, P36148); Lysophospholipid acyltransferase (ALE1, YOR175C, Q08548); CDP-diacylglycerol--glycerol-3-phosphate 3-phosphatidyltransferase (PGS1, YCL004W, P25578); Phosphatidate cytidylyltransferase (CDS1, YBR029C, P38221); Cardiolipin synthase (CRD1, YDL142C, Q07560); Lipase 5 (TGL5, YOR081C, Q12043); Lipase 4 (TGL4, YKR089C, P36165); Phosphatidylglycerophosphatase GEP4, mitochondrial (GEP4, YHR100C, P38812); Taz1p (N1NWI7); Cld1p (N1P9W4); Mitochondrial distribution and morphology protein 35 (MDM35, YKL053C-A, O60200); Mitochondrial distribution and morphology protein 10 (MDM10, YAL010C, P18409); Maintenance of mitochondrial morphology protein 1 (MMM1, YLL006W, P41800); Mitochondrial distribution and morphology protein 34 (MDM34, YGL219C, P53083); Phosphatidate cytidylyltransferase, mitochondrial (TAM41, YGR046W, P53230); Protein UPS1, mitochondrial (UPS1, YLR193C, Q05776); Lysophosphatidic acid:oleoyl-CoA acyltransferase 1 (LOA1, YPR139C, Q06508); Mitochondrial distribution and morphology protein 12 (MDM12, YOL009C, Q92328)

## Metabolites
Coenzyme A; Glycerol 3-phosphate; Pyrophosphate; LPA(16:0/0:0); Cytidine triphosphate; Palmityl-CoA; Dihydroxyacetone phosphate; Cytidine monophosphate; NADPH; NADP; hexadec-2-enoyl-CoA; palmitoyl-CoA; hydron; water; phosphate; PA(16:0/16:1(9Z)); CL(12:0/14:1(11Z)/14:1(9Z)/26:1(11Z)); 1-MLCL(0:0/16:0/16:0/16:0); 2-MLCL(16:0/16:0/16:0/0:0); CDP-DG(12:0/14:1(11Z)); CDP-DG(14:1(9Z)/26:1(11Z)); PA(12:0/14:1(11Z)); PGP(16:0/16:0); PG(16:0/16:0); Glycerone phosphate

Pathway: Cardiolipin Biosynthesis CL(12:0/14:1(11Z)/14:1(9Z)/26:1(11Z)) (PW006384)